pyruvate fermentation to ethanol II in Isoalcanivorax pacificus
Subsystem of Alcanivorax-pacificus (paromita98/RECONSTRUCTION-OF-GENOME-SCALE-METABOLIC-MODEL), a genome-scale metabolic model of Isoalcanivorax pacificus. It holds 21 reactions and 3 genes.

1. pyruvate:thiamin diphosphate acetaldehydetransferase (decarboxylating), EC 1.2.4.1
   H+ + Pyruvate + TPP => CO2 + 2-Hydroxyethyl-ThPP  (cytosol)
   Genes: (NZ_CP004387_1_1315113_1313485 or NZ_CP004387_1_705470_707179) and NZ_CP004387_1_707182_707664

2. rxn00544, EC 4.1.1.1
   TPP + Acetaldehyde <=> 2-Hydroxyethyl-ThPP  (cytosol)

3. pyruvate carboxy-lyase (acetaldehyde-forming), EC 4.1.1.1
   H+ + Pyruvate => CO2 + Acetaldehyde  (cytosol)

4. Ethanol:NAD+ oxidoreductase, EC 1.1.1.1
   NAD + Ethanol <=> H+ + NADH + Acetaldehyde  (cytosol)

5. Glycerol:NAD+ oxidoreductase, EC 1.1.1.1
   NAD + Glycerol <=> H+ + NADH + D-Glyceraldehyde  (cytosol)

6. Retinol:NAD+ oxidoreductase, EC 1.1.1.1
   NAD + Retinol <=> H+ + Retinal + NADH  (cytosol)

7. Propane-1,3-diol:NAD+ 1-oxidoreductase, EC 1.1.1.1
   H+ + NADH + Propanal <=> NAD + Optal  (cytosol)

8. Phenylethylalcohol:NAD+ oxidoreductase, EC 1.1.1.1
   NAD + 2-phenylethanol <=> H+ + NADH + alpha-Tolualdehyde  (cytosol)

9. 4-Hydroxyphenylethanol:NAD+ oxidoreductase, EC 1.1.1.1
   NAD + Tyrosol <=> H+ + NADH + 4-Hydroxyphenylacetaldehyde  (cytosol)

10. rxn03282, EC 1.1.1.1
   NAD + 5beta-Cholestane-3alpha,7alpha,26-triol <=> H+ + NADH + 3alpha,7alpha-Dihydroxy-5beta-cholestan-26-al  (cytosol)

11. 3,4-Dihydroxyphenylethyleneglycol:NAD+ oxidoreductase, EC 1.1.1.1
   NAD + 3,4-Dihydroxyphenylethyleneglycol <=> H+ + NADH + 3,4-Dihydroxymandelaldehyde  (cytosol)

12. 3-Methylbutanol:NAD(P) oxidoreductase, EC 1.1.1.1
   NAD + Isoamyl alcohol <=> H+ + NADH + 3-Methylbutanal  (cytosol)

13. 1-hydroxymethylnaphthalene:NAD+ oxidoreductase, EC 1.1.1.1
   NAD + 1-Naphthalenemethanol <=> H+ + NADH + 1-Naphthaldehyde  (cytosol)

14. (2-naphthyl)methanol:NAD+ oxidoreductase, EC 1.1.1.1
   NAD + (2-Naphthyl)methanol <=> H+ + NADH + 2-Naphthaldehyde  (cytosol)

15. Trichloroethanol:NAD+ oxidoreductase, EC 1.1.1.1
   H+ + NADH + Chloral hydrate => H2O + NAD + Trichloroethanol  (cytosol)

16. alcophosphamide:NAD+ oxidoreductase, EC 1.1.1.1
   H+ + NADH + Aldophosphamide <=> NAD + Alcophosphamide  (cytosol)

17. 2-phenyl-1,3-propanediol monocarbamate:NAD+ oxidoreductase, EC 1.1.1.1
   NAD + 2-Phenyl-1,3-propanediol monocarbamate <=> H+ + NADH + 3-Carbamoyl-2-phenylpropionaldehyde  (cytosol)

18. 4-hydroxy-5-phenyltetrahydro-1,3-oxazin-2-one:NAD+ oxidoreductase, EC 1.1.1.1
   NAD + 4-Hydroxy-5-phenyltetrahydro-1,3-oxazin-2-one <=> H+ + NADH + 5-Phenyl-1,3-oxazinane-2,4-dione  (cytosol)

19. 4-Methyl-2-oxopentanoate decarboxylase, EC 4.1.1.1
   H+ + 4MOP => CO2 + 3-Methylbutanal  (cytosol)

20. trans-3-Chloro-2-propene-1-ol:NAD+ oxidoreductase, EC 1.1.1.1
   NAD + trans-3-Chloro-2-propene-1-ol <=> H+ + NADH + 3-Chloroallyl aldehyde  (cytosol)

21. cis-3-Chloro-2-propene-1-ol:NAD+ oxidoreductase, EC 1.1.1.1
   NAD + cis-3-Chloro-2-propene-1-ol <=> H+ + NADH + cis-3-Chloroallyl aldehyde  (cytosol)

Genes: NZ_CP004387_1_1315113_1313485, NZ_CP004387_1_705470_707179, NZ_CP004387_1_707182_707664